Fatty acid metabolism - Granulicatella elegans
KEGG pathway geg01212
Organism: Granulicatella elegans (Prokaryotes > Bacteria > Bacilli > Granulicatella)
Derived from the reference map by orthology, which does not show that the pathway is active here.
Class: Pathway map

[Reactions]
3-Oxohexanoyl-CoA <=> Butanoyl-CoA + Acetyl-CoA. Acetyl-CoA + Butanoyl-CoA <=> CoA + 3-Oxohexanoyl-CoA (R01177, EC 2.3.1.9). Catalysed by acetyl-CoA C-acetyltransferase: LK443_01130.
Acetoacetyl-CoA <=> Acetyl-CoA. 2 Acetyl-CoA <=> CoA + Acetoacetyl-CoA (R00238, EC 2.3.1.9). Catalysed by acetyl-CoA C-acetyltransferase: LK443_01130.
